bin_126 (David-Lee86/min-com-choc): L-tryptophan biosynthesis
Organism: an organism or community that the file does not name
6 reactions and 10 genes.

reaction | equation | compartment | EC | gene rule | PMID
ANTHRANSYN-RXN: Chorismate pyruvate-lyase (amino-accepting) | chorismate + L-glutamine → H+ + anthranilate + L-glutamate + pyruvate | cytosol | - | (bin_126_contig2_1331892_1332368_-) or (bin_126_contig2_1329599_1330048_-) or (bin_126_contig2_1329306_1329683_-) or (bin_126_contig2_1330133_1330771_-) or (bin_126_contig2_1329068_1329397_-) or (bin_126_contig2_1331309_1331710_-) or (bin_126_contig2_1330830_1331309_-) | -
PRTRANS-RXN: N-(5-Phospho-D-ribosyl)anthranilate:pyrophosphate | anthranilate + 5-phospho-α-D-ribose 1-diphosphate → N-(5-phosphoribosyl)-anthranilate + diphosphate | cytosol | - | (bin_126_contig2_1329599_1330048_-) or (bin_126_contig2_1329068_1329397_-) or (bin_126_contig2_1329306_1329683_-) | -
PRAISOM-RXN: N-(5-Phospho-beta-D-ribosyl)anthranilate ketol-isomerase | N-(5-phosphoribosyl)-anthranilate → 1-(2-carboxyphenylamino)-1-deoxy-D-ribulose 5-phosphate | cytosol | - | (bin_126_contig5_8057_8182_-) or (bin_126_contig5_7542_8051_-) | -
IGPSYN-RXN: 1-(2-Carboxyphenylamino)-1-deoxy-D-ribulose-5-phosphate | H+ + 1-(2-carboxyphenylamino)-1-deoxy-D-ribulose 5-phosphate → (1S,2R)-1-C-(indol-3-yl)glycerol 3-phosphate + CO2 + H2O | cytosol | - | bin_126_contig2_1328184_1329050_- | -
RXN0-2381: (1S,2R)-1-C-(indol-3-yl)glycerol 3-phosphate | (1S,2R)-1-C-(indol-3-yl)glycerol 3-phosphate → indole + D-glyceraldehyde 3-phosphate | cytosol | - | - | -
RXN0-2382: L-Serine hydro-lyase (adding indoleglycerol-phosphate) | L-serine + indole → L-tryptophan + H2O | cytosol | - | - | -